Lipoic acid metabolism - Streptococcus pyogenes MGAS6180 (serotype M28)
KEGG pathway spb00785
Organism: Streptococcus pyogenes MGAS6180 (serotype M28) (Prokaryotes > Bacteria > Bacilli > Streptococcus)
Genes are placed on KEGG's reference pathway by orthology. The organism may not use every step.
Class: Metabolism > Metabolism of cofactors and vitamins

Pyruvate oxidation, pyruvate => acetyl-CoA (module M00307, complete in this genome):
1. Pyruvate + Thiamin diphosphate => 2-(alpha-Hydroxyethyl)thiamine diphosphate. Pyruvate + Thiamin diphosphate <=> 2-(alpha-Hydroxyethyl)thiamine diphosphate + CO2 (R00014, EC 1.2.4.1). Catalysed by pyruvate dehydrogenase E1 component subunit alpha: acoA (M28_Spy0730); pyruvate dehydrogenase E1 component subunit beta: acoB (M28_Spy0731).
2. 2-(alpha-Hydroxyethyl)thiamine diphosphate + Enzyme N6-(lipoyl)lysine <=> [Dihydrolipoyllysine-residue acetyltransferase] S-acetyldihydrolipoyllysine + Thiamin diphosphate (R03270, EC 1.2.4.1). Catalysed by pyruvate dehydrogenase E1 component subunit alpha: acoA; pyruvate dehydrogenase E1 component subunit beta: acoB.
3. [Dihydrolipoyllysine-residue acetyltransferase] S-acetyldihydrolipoyllysine => Acetyl-CoA + Enzyme N6-(dihydrolipoyl)lysine. Acetyl-CoA + Enzyme N6-(dihydrolipoyl)lysine <=> CoA + [Dihydrolipoyllysine-residue acetyltransferase] S-acetyldihydrolipoyllysine (R02569, EC 2.3.1.12). Catalysed by pyruvate dehydrogenase E2 component (dihydrolipoyllysine-residue acetyltransferase): acoC (M28_Spy0732).
Alternative to steps 1-3: Pyruvate => Acetyl-CoA. Pyruvate + CoA + NAD+ <=> Acetyl-CoA + CO2 + NADH + H+ (R00209, EC 1.2.1.104). Catalysed by pyruvate dehydrogenase E1 component subunit alpha: acoA; pyruvate dehydrogenase E1 component subunit beta: acoB; dihydrolipoyl dehydrogenase: acoL (M28_Spy0734); pyruvate dehydrogenase E2 component (dihydrolipoyllysine-residue acetyltransferase): acoC.
4. Enzyme N6-(dihydrolipoyl)lysine <=> Enzyme N6-(lipoyl)lysine. Enzyme N6-(dihydrolipoyl)lysine + NAD+ <=> Enzyme N6-(lipoyl)lysine + NADH + H+ (R07618, EC 1.8.1.4). Catalysed by dihydrolipoyl dehydrogenase: acoL.

Further reactions:
Dihydrolipoylprotein => Enzyme N6-(dihydrolipoyl)lysine. Dihydrolipoylprotein + Lipoyl-carrier protein E2 <=> Glycine cleavage system H + Enzyme N6-(dihydrolipoyl)lysine (R12432, EC 2.3.1.204). Catalysed by lipoyl-[GcvH]:protein N-lipoyltransferase: M28_Spy0906.
Dihydrolipoylprotein <=> Lipoylprotein. Dihydrolipoylprotein + NAD+ <=> Lipoylprotein + NADH + H+ (R03815, EC 1.8.1.4). Catalysed by dihydrolipoyl dehydrogenase: acoL.
(R)-Lipoate => Lipoyl-AMP. ATP + (R)-Lipoate <=> Diphosphate + Lipoyl-AMP (R07770, EC 6.3.1.20). Catalysed by lipoate---protein ligase: lplB (M28_Spy0737), lplA (M28_Spy0900).
Octanoic acid => [Lipoyl-carrier protein E2]-N6-octanoyl-L-lysine. ATP + Octanoic acid + Lipoyl-carrier protein E2 <=> [Lipoyl-carrier protein E2]-N6-octanoyl-L-lysine + AMP + Diphosphate (R12429, EC 6.3.1.20). Catalysed by lipoate---protein ligase: lplB, lplA.
(R)-Lipoate => Lipoylprotein. ATP + (R)-Lipoate + Glycine cleavage system H <=> Lipoylprotein + AMP + Diphosphate (R12433, EC 6.3.1.20). Catalysed by lipoate---protein ligase: lplB, lplA.
Dihydrolipoate => Dihydrolipoyl-AMP. ATP + Dihydrolipoate <=> Dihydrolipoyl-AMP + Diphosphate (R12434). Catalysed by lipoate---protein ligase: lplB, lplA.
(R)-Lipoate => Enzyme N6-(lipoyl)lysine. ATP + (R)-Lipoate + Lipoyl-carrier protein E2 <=> Enzyme N6-(lipoyl)lysine + AMP + Diphosphate (R12449, EC 6.3.1.20). Catalysed by lipoate---protein ligase: lplB, lplA.

Modules complete in this genome:
Pyruvate oxidation, pyruvate => acetyl-CoA (M00307)
